One subsystem of AGORA2 Ruminococcaceae nov ERR1022451, a genome-scale metabolic model of Ruminococcaceae nov ERR1022451, version 2.01: 3 reactions and 9 genes.

1. prephenate dehydrogenase, EC 1.3.1.12
   NAD+ + Prephenate -> 3-(4-hydroxyphenyl)pyruvate + CO2 + NADH  (cytosol)
   Genes: ERR1022451.contigs.RAST.CDS.1549

2. Tyrosine Transaminase, EC 2.6.1.1, 2.6.1.5, 2.6.1.57, 2.6.1.9
   2-Oxoglutarate + L-tyrosine <-> 3-(4-hydroxyphenyl)pyruvate + L-glutamate  (cytosol)
   Genes: (ERR1022451.contigs.RAST.CDS.2834 or ERR1022451.contigs.RAST.CDS.759 or ERR1022451.contigs.RAST.CDS.748 or ERR1022451.contigs.RAST.CDS.1699 or ERR1022451.contigs.RAST.CDS.1778 or ERR1022451.contigs.RAST.CDS.1121 or ERR1022451.contigs.RAST.CDS.641) or ERR1022451.contigs.RAST.CDS.1121 or (unknown gene and ERR1022451.contigs.RAST.CDS.2123)

3. PrephenateNADP+ oxidoreductase(decarboxylating), EC 1.3.1.13
   NADP+ + Prephenate -> 3-(4-hydroxyphenyl)pyruvate + CO2 + NADPH  (cytosol)
   Genes: ERR1022451.contigs.RAST.CDS.1549

Subsystem: Tyrosine metabolism